iNX1344_original (zoey-rw/soil_microbe_GEMs): Fructose and mannose metabolism
Organism: an organism or community that the file does not name
10 reactions and 15 genes.

1. Rnxatu0533
   M00110 + M00405 → M00966  (cytosol)
   Genes: Atu3485 and Atu3485

2. Rnxatu0534
   M00008 + M00966 → M00002 + M00764  (cytosol)
   Genes: Atu3492

3. Rnxatu0537
   M00002 + M00094 → M00079 + M00084 + M00008  (cytosol)
   Genes: Atu0079 or Atu0401 or Atu3166 Closed in the default model.

4. ATP:N-acetyl-D-glucosamine 6-phosphotransferase (Rnxatu1437)
   M00008 + M00349 → M00002 + M00139  (cytosol)
   Genes: Atu2609

5. D-mannose-6-phosphate aldose-ketose-isomerase (Rnxatu1436)
   M00084 → M00271  (cytosol)
   Genes: Atu2156 or Atu3311

6. Rnxatu0535
   M00004 + M00094 → M00003 + M00378  (cytosol)
   Genes: Atu4451

7. Rnxatu0536
   M00578 → M00271  (cytosol)
   Genes: Atu2379 or Atu3709

8. Rnxatu0538
   M00110 + M00533 → M00936  (cytosol)
   Genes: Atu3740

9. Rnxatu0539
   M00157 + M00123 → M00001 + M02593  (cytosol)
   Genes: Atu4660 or Atu4665

10. Rnxatu0540
   M00095 → M00001 + M01036  (cytosol)
   Genes: Atu4789 Closed in the default model.